pyrimidine deoxyribonucleotides de novo biosynthesis III in an organism or community that the file does not name
Subsystem of Model Exported from COBRA Toolbox (duartetorreserick/Genome-scale_metabolic_reconstruction), a genome-scale metabolic model of an organism or community that the file does not name. It holds 6 reactions and 22 genes.
The model file names no subsystems; reactions are grouped by the subsystem or pathway that their identifiers have in BiGG, VMH, KEGG or MetaCyc, so a group may be only a fragment of its pathway.

1. ATP:nucleoside-diphosphate phosphatransferase (DUDPKIN-RXN), EC 2.7.4.6
   ATP + dUDP → ADP + dUTP  (cytosol)
   Genes: G_PHVUL.002G297900 or G_PHVUL.003G208500 or G_PHVUL.010G128100 or G_PHVUL.010G045400
   Rhea 28583; KEGG R02331

2. dUTP nucleotidohydrolase (DUTP-PYROP-RXN), EC 3.6.1.23, 3.6.1.9
   H2O + dUTP → H+ + diphosphate + dUMP  (cytosol)
   Genes: G_PHVUL.008G243100 or G_PHVUL.002G303900 or G_PHVUL.007G236950 or G_PHVUL.004G176900 or G_PHVUL.011G014800 or G_PHVUL.003G210800
   Rhea 10249; KEGG R02100

3. CTP diphosphohydrolase (RXN-12195), EC 3.6.1.15
   H2O + CTP → H+ + phosphate + CDP  (cytosol)
   Genes: G_PHVUL.002G120700 or G_PHVUL.002G116601 or G_PHVUL.002G084900 or G_PHVUL.006G017211 or G_PHVUL.001G096900 or G_PHVUL.001G100100 or G_PHVUL.001G099900 or G_PHVUL.004G077550 or G_PHVUL.005G092700 or G_PHVUL.003G279000 or G_PHVUL.003G202500
   KEGG R00569

4. ATP:dTMP phosphotransferase (DTMPKI-RXN), EC 2.7.4.12, 2.7.4.13, 2.7.4.9
   ATP + dTMP → ADP + dTDP  (cytosol)
   Genes: G_PHVUL.005G072200
   Rhea 13518; KEGG R02094

5. ATP:nucleoside-diphosphate phosphatransferase (DTDPKIN-RXN), EC 2.7.4.6
   ATP + dTDP → ADP + dTTP  (cytosol)
   Rhea 27683; KEGG R02093

6. ATP:nucleoside-diphosphate phosphatransferase (DCDPKIN-RXN), EC 2.7.4.6
   ATP + dCDP → ADP + dCTP  (cytosol)
   Genes: G_PHVUL.002G297900 or G_PHVUL.003G208500 or G_PHVUL.010G128100 or G_PHVUL.010G045400
   Rhea 27679; KEGG R02326